One subsystem of Path2Models BMID000000141838, a genome-scale metabolic model of Geodermatophilus obscurus (strain ATCC 25078 / DSM 43160 / JCM 3152 / G-20): 3 reactions and 7 genes.
The model assigns no subsystems; reactions are grouped by the KEGG pathway of their KEGG reaction, so a group may be only a fragment of its pathway. Arrows are two-way because the pipeline did not curate directions.

1. ATP:D-glucose 6-phosphotransferase, EC 2.7.1.1, 2.7.1.2
   H(+) + beta-D-glucose 6-phosphate(2-) + ADP <-> ATP + D-glucopyranose  (intracellular)
   Genes: Gobs_3326
   KEGG R00299

2. FMNH2:NADP+ oxidoreductase, EC 1.5.1.-, 1.5.1.29, 1.5.1.38, 1.5.1.39
   2 H(+) + flavin mononucleotide + NADPH <-> FMNH2 + NADP(+)  (intracellular)
   Genes: Gobs_2153 or MetaCyc_GI00_2181_MONOMER
   KEGG R05706

3. FMNH2:NAD+ oxidoreductase, EC 1.5.1.-, 1.5.1.29, 1.5.1.39, 1.5.1.41, 1.5.1.42
   2 H(+) + NADH(2-) + flavin mononucleotide <-> FMNH2 + NAD(+)  (intracellular)
   Genes: Gobs_2153 or MetaCyc_GI00_160_MONOMER or MetaCyc_GI00_2878_MONOMER or MetaCyc_GI00_4991_MONOMER or MetaCyc_GI00_4995_MONOMER
   KEGG R05705

Genes: Gobs_3326, Gobs_2153, MetaCyc_GI00_2181_MONOMER, MetaCyc_GI00_160_MONOMER, MetaCyc_GI00_2878_MONOMER, MetaCyc_GI00_4991_MONOMER, MetaCyc_GI00_4995_MONOMER

Subsystem: Butirosin and neomycin biosynthesis